One subsystem of KBase model GCF_000648515.1, a genome-scale metabolic model of Citrobacter freundii CFNIH1: 14 reactions and 14 genes.
The model file names no subsystems; reactions are grouped by the subsystem or pathway that their identifiers have in BiGG, VMH, KEGG or MetaCyc, so a group may be only a fragment of its pathway.

1. N-Acetylneuraminate pyruvate-lyase (N-acetyl-D-mannosamine-forming), EC 2.7.1.59, 4.1.3.3, 4.2.1.66
   Neu5Ac ⇌ Pyruvate + N-Acetyl-D-mannosamine  (cytosol)
   Genes: CFNIH1_RS03290

2. ATP:N-acyl-D-mannosamine 6-phosphotransferase, EC 2.7.1.60
   ATP + N-Acetyl-D-mannosamine ⇌ ADP + H+ + N-Acetylmannosamine 6-phosphate  (cytosol)
   Genes: CFNIH1_RS03280

3. N-Acetyl-D-glucosamine 6-phosphate 2-epimerase, EC 5.1.3.9
   N-Acetyl-D-glucosamine 6-phosphate ⇌ N-Acetylmannosamine 6-phosphate  (cytosol)
   Genes: CFNIH1_RS00815

4. N-Acetyl-D-glucosamine-6-phosphate amidohydrolase, EC 3.5.1.25
   H2O + N-Acetyl-D-glucosamine 6-phosphate ⇌ Acetate + D-Glucosamine phosphate  (cytosol)
   Genes: CFNIH1_RS13315

5. D-glucosamine-6-phosphate aminohydrolase (ketol isomerizing), EC 3.5.99.6
   H2O + D-Glucosamine phosphate → NH3 + D-fructose-6-phosphate  (cytosol)
   Genes: CFNIH1_RS13320

6. D-Glucosamine 1-phosphate 1,6-phosphomutase, EC 5.4.2.10
   D-Glucosamine1-phosphate ⇌ D-Glucosamine phosphate  (cytosol)
   Genes: CFNIH1_RS03075

7. UDP-N-acetylmuramate:NADP+ oxidoreductase, EC 1.1.1.158, 1.3.1.98
   NADP + UDP-MurNAc ⇌ NADPH + H+ + UDP-N-acetylglucosamine enolpyruvate  (cytosol)
   Genes: CFNIH1_RS07365

8. Phosphoenolpyruvate:UDP-N-acetyl-D-glucosamine 1-carboxyvinyl-transferase, EC 2.5.1.7
   UDP-N-acetylglucosamine + Phosphoenolpyruvate ⇌ Phosphate + UDP-N-acetylglucosamine enolpyruvate  (cytosol)
   Genes: CFNIH1_RS03145

9. Acetyl-CoA:D-glucosamine-1-phosphate N-acetyltransferase, EC 2.3.1.157
   Acetyl-CoA + D-Glucosamine1-phosphate → CoA + H+ + N-Acetyl-D-glucosamine1-phosphate  (cytosol)
   Genes: CFNIH1_RS06605

10. UTP:N-acetyl-alpha-D-glucosamine-1-phosphate uridylyltransferase, EC 2.7.7.23
   UTP + N-Acetyl-D-glucosamine1-phosphate ⇌ PPi + UDP-N-acetylglucosamine  (cytosol)
   Genes: CFNIH1_RS06605

11. UDP-N-acetyl-D-glucosamine 2-epimerase, EC 3.2.1.183, 5.1.3.14
   H2O + UDP-N-acetylglucosamine → UDP + N-Acetyl-D-mannosamine  (cytosol)
   Genes: CFNIH1_RS03860

12. UDP-N-acetyl-D-glucosamine 4-epimerase, EC 5.1.3.2, 5.1.3.7
   UDP-N-acetylglucosamine ⇌ UDP-N-acetyl-D-galactosamine  (cytosol)
   Genes: CFNIH1_RS13725 or (CFNIH1_RS13725 and CFNIH1_RS21120 and CFNIH1_RS00180)

13. UDP-N-acetyl-D-glucosamine 2-epimerase, EC 5.1.3.14
   UDP-N-acetylglucosamine ⇌ UDP-N-acetyl-D-mannosamine  (cytosol)
   Genes: CFNIH1_RS03860

14. UDP-N-acetyl-D-mannosamine:NAD+ 1-oxidoreductase, EC 1.1.1.-, 1.1.1.336
   H2O + 2 NAD + UDP-N-acetyl-D-mannosamine ⇌ 2 NADH + 3 H+ + UDP-N-acetyl-D-mannosaminouronate  (cytosol)
   Genes: CFNIH1_RS03855

Subsystem: Amino sugar and nucleotide sugar metabolism